Andres (Talon-Jost/SynCom): UMP biosynthesis III
Organism: an organism or community that the file does not name
7 reactions and 6 genes.

- H2O + 2 ATP + L-Glutamine + H2CO3 => Phosphate + 2 H+ + 2 ADP + L-Glutamate + Carbamoylphosphate in the cytosol. hydrogen-carbonate:L-glutamine amido-ligase (ADP-forming, carbamate-phosphorylating) (EC 6.3.5.5, 2.7.2.9), encoded by gnl_DSMZ_unitig_0_quiver_consensus_927831_928943 and gnl_DSMZ_unitig_0_quiver_consensus_929088_932306. KEGG R00575; MetaNetX MNXR96485.
- Carbamoylphosphate + L-Aspartate <=> Phosphate + H+ + N-Carbamoyl-L-aspartate in the cytosol. Carbamoyl-phosphate:L-aspartate carbamoyltransferase (EC 2.1.3.2), no gene assigned. KEGG R01397; MetaNetX MNXR96080.
- H2O + S-Dihydroorotate <=> H+ + N-Carbamoyl-L-aspartate in the cytosol. (S)-Dihydroorotate amidohydrolase (EC 3.5.2.3), encoded by gnl_DSMZ_unitig_0_quiver_consensus_5619092_5620126 or gnl_DSMZ_unitig_0_quiver_consensus_6602824_6604074. KEGG R01993; MetaNetX MNXR97428.
- PRPP + Orotate => PPi + H+ + Orotidylic acid in the cytosol. Orotidine-5'-phosphate:diphosphate phospho-alpha-D-ribosyl-transferase (EC 2.4.2.10), encoded by gnl_DSMZ_unitig_0_quiver_consensus_6868576_6867935. KEGG R01870; MetaNetX MNXR102231.
- H+ + Orotidylic acid => CO2 + UMP in the cytosol. orotidine-5'-phosphate carboxy-lyase (UMP-forming) (EC 4.1.1.23), encoded by gnl_DSMZ_unitig_0_quiver_consensus_1924812_1925486. KEGG R00965; MetaNetX MNXR102190.
- NH3 + 2 ATP + H2CO3 => Phosphate + 2 H+ + 2 ADP + Carbamoylphosphate in the cytosol. rxn07456 (EC 6.3.5.5, 2.7.2.9), encoded by gnl_DSMZ_unitig_0_quiver_consensus_927831_928943 and gnl_DSMZ_unitig_0_quiver_consensus_929088_932306. KEGG R07641; MetaNetX MNXR96486.
- PRPP + 5-FU => PPi + 5-Fluorouridine monophosphate in the cytosol. 5-fluorouridine monophosphate:diphosphate phospho-alpha-D-ribosyl-transferase (EC 2.4.2.10), encoded by gnl_DSMZ_unitig_0_quiver_consensus_6868576_6867935. KEGG R08231; MetaNetX MNXR95071.